A KEGG organism pathway
Organism: Dokdonia donghaensis (Prokaryotes > Bacteria > Bacteroidota > Dokdonia) (part 5 of 6)
Derived from the reference map by orthology, which does not show that the pathway is active here.

[Further reactions]
- L-Glutamate 5-semialdehyde <=> L-Glutamate. L-Glutamate 5-semialdehyde + NADP+ + H2O <=> L-Glutamate + NADPH + H+ (R13148, EC 1.2.1.88). Catalysed by 1-pyrroline-5-carboxylate dehydrogenase: rocA (I597_0212).
- D-Glucose 1-phosphate <=> D-Glucose 6-phosphate (R08639, EC 5.4.2.2). Catalysed by phosphoglucomutase: pgcA.
- Hexadecanoic acid <=> Palmitoyl-CoA. ATP + Hexadecanoic acid + CoA <=> AMP + Palmitoyl-CoA + Diphosphate (R01280, EC 6.2.1.3). Catalysed by long-chain-fatty-acid---CoA ligase: I597_2098.
- D-Ribose 5-phosphate <=> 5-Phospho-alpha-D-ribose 1-diphosphate. ATP + D-Ribose 5-phosphate <=> AMP + 5-Phospho-alpha-D-ribose 1-diphosphate (R01049, EC 2.7.6.1). Catalysed by ribose-phosphate pyrophosphokinase: prs (I597_0470).
- 2-Oxoadipate <=> Glutaryl-CoA. 2-Oxoadipate + CoA + NAD+ <=> Glutaryl-CoA + CO2 + NADH + H+ (R01933, EC 1.2.1.-). Catalysed by dihydrolipoyl dehydrogenase: lpd3, lpdC; 2-oxoglutarate dehydrogenase E2 component (dihydrolipoamide succinyltransferase): sucB, aceF, odhB.
- Malonyl-[acyl-carrier protein] + Hexadecanoyl-[acp] <=> 3-Oxostearoyl-[acp]. Hexadecanoyl-[acp] + Malonyl-[acyl-carrier protein] <=> 3-Oxostearoyl-[acp] + Acyl-carrier protein + CO2 (R07762, EC 2.3.1.179). Catalysed by 3-oxoacyl-[acyl-carrier-protein] synthase II: fabF_2, fabF_3.
- 3-Oxostearoyl-[acp] <=> (3R)-3-Hydroxyoctadecanoyl-[acyl-carrier protein]. 3-Oxostearoyl-[acp] + NADPH + H+ <=> (3R)-3-Hydroxyoctadecanoyl-[acyl-carrier protein] + NADP+ (R07763, EC 1.1.1.100). Catalysed by 3-oxoacyl-[acyl-carrier protein] reductase: gno_2, linC, fabG_2.
- (3R)-3-Hydroxyoctadecanoyl-[acyl-carrier protein] <=> (2E)-Octadecenoyl-[acp]. (3R)-3-Hydroxyoctadecanoyl-[acyl-carrier protein] <=> (2E)-Octadecenoyl-[acp] + H2O (R07764, EC 2.3.1.-, 4.2.1.-). Catalysed by 3-hydroxyacyl-[acyl-carrier-protein] dehydratase: fabZ.
- (2E)-Octadecenoyl-[acp] <=> Octadecanoyl-[acyl-carrier protein]. (2E)-Octadecenoyl-[acp] + NADH + H+ <=> Octadecanoyl-[acyl-carrier protein] + NAD+ (R07765, EC 1.3.1.9). Catalysed by enoyl-[acyl-carrier protein] reductase I: fabI; enoyl-[acyl-carrier protein] reductase II: I597_2391.
- Links beta-Carotene and Zeaxanthin. beta-Carotene + 4 Reduced ferredoxin + 2 H+ + 2 Oxygen <=> Zeaxanthin + 4 Oxidized ferredoxin + 2 H2O (R09747, EC 1.14.15.24). Catalysed by beta-carotene 3-hydroxylase: I597_1408.
- CoA <=> Acyl-carrier protein. CoA + Apo-[acyl-carrier protein] <=> Adenosine 3',5'-bisphosphate + Acyl-carrier protein (R01625, EC 2.7.8.-). Catalysed by 4'-phosphopantetheinyl transferase: I597_0826.
- Acyl-carrier protein <=> Pantetheine 4'-phosphate. Acyl-carrier protein + H2O <=> Pantetheine 4'-phosphate + Apo-[acyl-carrier protein] (R01623, EC 3.1.4.14). Catalysed by acyl carrier protein phosphodiesterase: acpH (I597_2222).
- Acetoacetyl-CoA <=> Acetoacetate. Succinyl-CoA + Acetoacetate <=> Succinate + Acetoacetyl-CoA (R00410, EC 2.8.3.5). Catalysed by 3-oxoacid CoA-transferase subunit A: scoA (I597_0542); 3-oxoacid CoA-transferase subunit B: scoB (I597_0541).
- Acetoacetyl-CoA <=> (S)-3-Hydroxybutanoyl-CoA. (S)-3-Hydroxybutanoyl-CoA + NADP+ <=> Acetoacetyl-CoA + NADPH + H+ (R01976, EC 1.1.1.157). Catalysed by 3-hydroxybutyryl-CoA dehydrogenase: paaH, mmgB.
- Propanoyl-CoA <=> 2-Methylacetoacetyl-CoA. Propanoyl-CoA + Acetyl-CoA <=> CoA + 2-Methylacetoacetyl-CoA (R00927, EC 2.3.1.16). Catalysed by acetyl-CoA acyltransferase: fadA.
- 2,5-Dichloro-4-oxohex-2-enedioate <=> 2,5-Dichloro-carboxymethylenebut-2-en-4-olide. 2,5-Dichloro-carboxymethylenebut-2-en-4-olide + H2O <=> 2,5-Dichloro-4-oxohex-2-enedioate (R06835, EC 3.1.1.45). Catalysed by carboxymethylenebutenolidase: clcD (I597_2242).
- L-Glutamate <=> L-Glutamine. L-Glutamine + H2O <=> L-Glutamate + Ammonia (R00256, EC 3.5.1.2, 6.3.5.5). Catalysed by glutaminase: glsA (I597_0182); carbamoyl-phosphate synthase large subunit: carB; carbamoyl-phosphate synthase small subunit: carA.
- 2-Oxoglutaramate <=> 2-Oxoglutarate. 2-Oxoglutaramate + H2O <=> 2-Oxoglutarate + Ammonia (R00269, EC 3.5.1.3). Catalysed by omega-amidase: I597_0421.
- L-Glutamate <=> D-Glutamate (R00260, EC 5.1.1.3). Catalysed by glutamate racemase: murI (I597_0309).
- 2-Oxoglutarate <=> L-Glutamate. 2 L-Glutamate + NADP+ <=> L-Glutamine + 2-Oxoglutarate + NADPH + H+ (R00114, EC 1.4.1.13). Catalysed by glutamate synthase (NADPH) large chain: gltB_1; glutamate synthase (NADPH) small chain: gltB_2.
- L-Glutamate <=> (S)-1-Pyrroline-5-carboxylate. (S)-1-Pyrroline-5-carboxylate + NAD+ + 2 H2O <=> L-Glutamate + NADH + H+ (R00707, EC 1.2.1.88). Catalysed by 1-pyrroline-5-carboxylate dehydrogenase: rocA.
- (4R)-4-Hydroxy-2-oxoglutarate <=> L-erythro-4-Hydroxyglutamate. L-erythro-4-Hydroxyglutamate + 2-Oxoglutarate <=> (4R)-4-Hydroxy-2-oxoglutarate + L-Glutamate (R05052, EC 2.6.1.1). Catalysed by aspartate aminotransferase: I597_1301, aspC.
- L-erythro-4-Hydroxyglutamate <=> L-1-Pyrroline-3-hydroxy-5-carboxylate. L-1-Pyrroline-3-hydroxy-5-carboxylate + NAD+ + 2 H2O <=> L-erythro-4-Hydroxyglutamate + NADH + H+ (R04444, EC 1.2.1.88). Catalysed by 1-pyrroline-5-carboxylate dehydrogenase: rocA.
- L-erythro-4-Hydroxyglutamate <=> L-1-Pyrroline-3-hydroxy-5-carboxylate. L-1-Pyrroline-3-hydroxy-5-carboxylate + NADP+ + 2 H2O <=> L-erythro-4-Hydroxyglutamate + NADPH + H+ (R04445, EC 1.2.1.88). Catalysed by 1-pyrroline-5-carboxylate dehydrogenase: rocA.
- L-erythro-4-Hydroxyglutamate <=> L-4-Hydroxyglutamate semialdehyde. L-erythro-4-Hydroxyglutamate + NADH + H+ <=> L-4-Hydroxyglutamate semialdehyde + NAD+ + H2O (R05051, EC 1.2.1.88). Catalysed by 1-pyrroline-5-carboxylate dehydrogenase: rocA.
- L-Serine + Glyoxylate <=> Glycine + Hydroxypyruvate. L-Serine + Pyruvate <=> Hydroxypyruvate + L-Alanine (R00585, EC 2.6.1.51). Catalysed by alanine-glyoxylate transaminase / serine-glyoxylate transaminase / serine-pyruvate transaminase: I597_2816.
- Glycine <=> L-2-Amino-3-oxobutanoic acid. Acetyl-CoA + Glycine <=> CoA + L-2-Amino-3-oxobutanoic acid (R00371, EC 2.3.1.29). Catalysed by glycine C-acetyltransferase: kbl (I597_0589), I597_1697.
- Glycine <=> L-Threonine. L-Threonine <=> Glycine + Acetaldehyde (R00751, EC 4.1.2.48). Catalysed by threonine aldolase: ltaA (I597_1692).
- alpha-Aminopropiononitrile <=> Alanine. alpha-Aminopropiononitrile + 2 H2O <=> Alanine + Ammonia (R03542, EC 3.5.5.1). Catalysed by nitrilase: I597_1018.
- gamma-Amino-gamma-cyanobutanoate <=> Glutamate. gamma-Amino-gamma-cyanobutanoate + 2 H2O <=> Glutamate + Ammonia (R01887, EC 3.5.5.1). Catalysed by nitrilase: I597_1018.
- Acetate <=> Acetyl adenylate. ATP + Acetate <=> Diphosphate + Acetyl adenylate (R00316, EC 6.2.1.1). Catalysed by acetyl-CoA synthetase: acsA.
- Acetyl adenylate <=> Acetyl-CoA. Acetyl adenylate + CoA <=> AMP + Acetyl-CoA (R00236, EC 6.2.1.1). Catalysed by acetyl-CoA synthetase: acsA.
- Acetaldehyde <=> Acetate. Acetaldehyde + NAD+ + H2O <=> Acetate + NADH + H+ (R00710, EC 1.2.1.3). Catalysed by aldehyde dehydrogenase (NAD+): alkH.
- alpha-D-Ribose 1,2-cyclic phosphate 5-phosphate <=> D-Ribose 1,5-bisphosphate. alpha-D-Ribose 1,2-cyclic phosphate 5-phosphate + H2O <=> D-Ribose 1,5-bisphosphate (R10205, EC 3.1.4.55). Catalysed by phosphoribosyl 1,2-cyclic phosphate phosphodiesterase: phnP (I597_2072).
- Pyruvate <=> Acetyl-CoA. Pyruvate + CoA + NAD+ <=> Acetyl-CoA + CO2 + NADH + H+ (R00209, EC 1.2.1.104). Catalysed by pyruvate dehydrogenase E1 component subunit alpha: acoA (I597_1194); pyruvate dehydrogenase E1 component subunit beta: bfmBAB_1 (I597_0240); dihydrolipoyl dehydrogenase: lpd3, lpdC; pyruvate dehydrogenase E2 component (dihydrolipoyllysine-residue acetyltransferase): pdhC (I597_1195).
- Pyruvate <=> L-Cysteine. L-Cysteine + H2O <=> Hydrogen sulfide + Pyruvate + Ammonia (R00782, EC 4.4.1.13). Catalysed by cysteine-S-conjugate beta-lyase: metC, mccB_1.
- L-Cystine <=> Thiocysteine. L-Cystine + H2O <=> Pyruvate + Ammonia + Thiocysteine (R02408, EC 4.4.1.13). Catalysed by cysteine-S-conjugate beta-lyase: metC, mccB_1.
- L-Cysteate <=> 3-Sulfopyruvate. L-Cysteate + 2-Oxoglutarate <=> 3-Sulfopyruvate + L-Glutamate (R02433, EC 2.6.1.1). Catalysed by aspartate aminotransferase: I597_1301, aspC.
- D-Alanine <=> D-Alanyl-D-alanine. ATP + 2 D-Alanine <=> ADP + Orthophosphate + D-Alanyl-D-alanine (R01150, EC 6.3.2.4). Catalysed by D-alanine-D-alanine ligase: ddlB (I597_1433).
- Pyruvate <=> Mercaptopyruvate. Mercaptopyruvate + Thioredoxin <=> Hydrogen sulfide + Pyruvate + Thioredoxin disulfide (R03105, EC 2.8.1.2). Catalysed by thiosulfate/3-mercaptopyruvate sulfurtransferase: sseA (I597_0155).
- 3-Sulfinylpyruvate <=> 3-Sulfino-L-alanine. 3-Sulfino-L-alanine + 2-Oxoglutarate <=> 3-Sulfinylpyruvate + L-Glutamate (R02619, EC 2.6.1.1). Catalysed by aspartate aminotransferase: I597_1301, aspC.
- L-Cysteine + [Enzyme]-cysteine <=> [Enzyme]-S-sulfanylcysteine. [Enzyme]-cysteine + L-Cysteine <=> [Enzyme]-S-sulfanylcysteine + L-Alanine (R07460, EC 2.8.1.7). Catalysed by cysteine desulfurase: iscS (I597_1622).
- Mercaptopyruvate <=> L-Cysteine. L-Cysteine + 2-Oxoglutarate <=> Mercaptopyruvate + Glutamate (R00896, EC 2.6.1.1). Catalysed by aspartate aminotransferase: I597_1301, aspC.
- Phosphoenolpyruvate <=> Pyruvate. Nucleoside triphosphate + Pyruvate <=> NDP + Phosphoenolpyruvate (R02320, EC 2.7.1.40). Catalysed by pyruvate kinase: pyk.
- 2-Oxoglutarate <=> Succinyl-CoA. 2-Oxoglutarate + CoA + NAD+ <=> Succinyl-CoA + CO2 + NADH + H+ (R08549, EC 1.2.1.105). Catalysed by 2-oxoglutarate dehydrogenase E1 component: sucA; dihydrolipoyl dehydrogenase: lpd3, lpdC; 2-oxoglutarate dehydrogenase E2 component (dihydrolipoamide succinyltransferase): sucB, aceF, odhB.
- D-Glutamate <=> D-Glutamine. D-Glutamine + H2O <=> D-Glutamate + Ammonia (R01579, EC 3.5.1.2). Catalysed by glutaminase: glsA.
- (S)-Methylmalonate semialdehyde <=> Methylmalonate. (S)-Methylmalonate semialdehyde + NAD+ + H2O <=> Methylmalonate + NADH + H+ (R03869, EC 1.2.1.3). Catalysed by aldehyde dehydrogenase (NAD+): alkH.
- D-Phenylalanine <=> Phenylpyruvate. D-Phenylalanine + H2O + Quinone <=> Phenylpyruvate + Ammonia + Hydroquinone (R01374, EC 1.4.5.1). Catalysed by D-amino-acid dehydrogenase: dadA (I597_0358).
- Phenylpyruvate <=> 2-Hydroxyphenylacetate. Phenylpyruvate + Oxygen <=> 2-Hydroxyphenylacetate + CO2 (R01372, EC 1.13.11.27). Catalysed by 4-hydroxyphenylpyruvate dioxygenase: hpd.
- 2-Phenylacetamide <=> Phenylacetic acid. 2-Phenylacetamide + H2O <=> Phenylacetic acid + Ammonia (R02540, EC 3.5.1.4). Catalysed by amidase: gatA (I597_1395).
- L-Phenylalanine <=> 2-Phenylacetamide. L-Phenylalanine + Oxygen <=> 2-Phenylacetamide + CO2 (R00698, EC 1.11.1.21). Catalysed by catalase-peroxidase: katG (I597_0431).
- L-Phenylalanine <=> L-Tyrosine. Tetrahydrobiopterin + L-Phenylalanine + Oxygen <=> Dihydrobiopterin + L-Tyrosine + H2O (R01795, EC 1.14.16.1). Catalysed by phenylalanine-4-hydroxylase: phhA (I597_1100).
- 4-Coumaryl alcohol <=> p-Hydroxyphenyl lignin (R04007, EC 1.11.1.21). Catalysed by catalase-peroxidase: katG.
- Coniferyl alcohol <=> Guaiacyl lignin (R02596, EC 1.11.1.21). Catalysed by catalase-peroxidase: katG.
- Sinapyl alcohol <=> Syringyl lignin (R03919, EC 1.11.1.21). Catalysed by catalase-peroxidase: katG.
- Itaconate <=> Itaconyl-CoA. ATP + Itaconate + CoA <=> ADP + Orthophosphate + Itaconyl-CoA (R02404, EC 6.2.1.5). Catalysed by succinyl-CoA synthetase alpha subunit: sucD; succinyl-CoA synthetase beta subunit: sucC.
- 2-Aminomuconate <=> gamma-Oxalocrotonate. 2-Aminomuconate + H2O <=> gamma-Oxalocrotonate + Ammonia (R03887, EC 3.5.99.5). Catalysed by 2-aminomuconate deaminase: amnD (I597_1378).
- GTP <=> Guanosine 3'-diphosphate 5'-triphosphate. ATP + GTP <=> AMP + Guanosine 3'-diphosphate 5'-triphosphate (R00429, EC 2.7.6.5). Catalysed by GTP diphosphokinase / guanosine-3',5'-bis(diphosphate) 3'-diphosphatase: relA (I597_2494).
- Guanosine 3'-diphosphate 5'-triphosphate <=> Guanosine 3',5'-bis(diphosphate). Guanosine 3'-diphosphate 5'-triphosphate + H2O <=> Guanosine 3',5'-bis(diphosphate) + Orthophosphate (R03409, EC 3.6.1.11, 3.6.1.40). Catalysed by exopolyphosphatase / guanosine-5'-triphosphate,3'-diphosphate pyrophosphatase: gppA (I597_2261).
- Guanosine 3',5'-bis(diphosphate) <=> GDP. Guanosine 3',5'-bis(diphosphate) + H2O <=> GDP + Diphosphate (R00336, EC 3.1.7.2). Catalysed by GTP diphosphokinase / guanosine-3',5'-bis(diphosphate) 3'-diphosphatase: relA.
- GDP <=> GTP. GTP + Pyruvate <=> GDP + Phosphoenolpyruvate (R00430, EC 2.7.1.40). Catalysed by pyruvate kinase: pyk.
- GTP <=> 3',5'-Cyclic GMP. GTP <=> 3',5'-Cyclic GMP + Diphosphate (R00434, EC 4.6.1.1). Catalysed by adenylate cyclase: cyaA (I597_2515).
- Xanthosine 5'-phosphate <=> Xanthosine. Xanthosine 5'-phosphate + H2O <=> Xanthosine + Orthophosphate (R02719, EC 3.1.3.5). Catalysed by 5'-nucleotidase: yfkN_2; 5'/3'-nucleotidase: surE.
- Xanthosine <=> Xanthine. Xanthosine + Orthophosphate <=> Xanthine + alpha-D-Ribose 1-phosphate (R02297, EC 2.4.2.1). Catalysed by purine-nucleoside phosphorylase: punA.
- dGTP <=> dGMP. dGTP + H2O <=> dGMP + Diphosphate (R01855, EC 3.6.1.-). Catalysed by XTP/dITP diphosphohydrolase: I597_2031.
- dGTP <=> Deoxyguanosine. dGTP + H2O <=> Deoxyguanosine + Triphosphate (R01856, EC 3.1.5.1). Catalysed by dGTPase: dgt (I597_1012).
- Deoxyguanosine <=> dGMP. dGMP + H2O <=> Deoxyguanosine + Orthophosphate (R01968, EC 3.1.3.5). Catalysed by 5'-nucleotidase: yfkN_2; 5'/3'-nucleotidase: surE.
- Deoxyguanosine <=> Guanine. Deoxyguanosine + Orthophosphate <=> Guanine + 2-Deoxy-D-ribose 1-phosphate (R01969, EC 2.4.2.1). Catalysed by purine-nucleoside phosphorylase: punA.
- Dihydrofolate <=> Folate. Dihydrofolate + NAD+ <=> Folate + NADH + H+ (R02235, EC 1.5.1.3). Catalysed by dihydrofolate reductase: dfrA.
- Folate <=> Tetrahydrofolate. Tetrahydrofolate + 2 NAD+ <=> Folate + 2 NADH + 2 H+ (R00937, EC 1.5.1.3). Catalysed by dihydrofolate reductase: dfrA.
- Tetrahydrofolate <=> 10-Formyltetrahydrofolate. 10-Formyltetrahydrofolate + H2O <=> Formate + Tetrahydrofolate (R00944, EC 3.5.1.10). Catalysed by formyltetrahydrofolate deformylase: purU (I597_2471).
- Folinic acid <=> 5,10-Methenyltetrahydrofolate. ATP + Folinic acid + H+ <=> ADP + Orthophosphate + 5,10-Methenyltetrahydrofolate (R02301, EC 6.3.3.2). Catalysed by 5-formyltetrahydrofolate cyclo-ligase: I597_0564.
- Tetrahydrofolate <=> 10-Formyltetrahydrofolate. L-Methionyl-tRNA + 10-Formyltetrahydrofolate <=> Tetrahydrofolate + N-Formylmethionyl-tRNA (R03940, EC 2.1.2.9). Catalysed by methionyl-tRNA formyltransferase: fmt (I597_1640).
- Tetrahydrofolate <=> 5,10-Methenyltetrahydrofolate. 5'-Phosphoribosylglycinamide + 5,10-Methenyltetrahydrofolate + H2O <=> 5'-Phosphoribosyl-N-formylglycinamide + Tetrahydrofolate (R04326, EC 2.1.2.2). Catalysed by phosphoribosylglycinamide formyltransferase 1: purN.
- Folate <=> Tetrahydrofolate. Tetrahydrofolate + 2 NADP+ <=> Folate + 2 NADPH + 2 H+ (R00940, EC 1.5.1.3). Catalysed by dihydrofolate reductase: dfrA.
- Dihydrofolate <=> Folate. Dihydrofolate + NADP+ <=> Folate + NADPH + H+ (R02236, EC 1.5.1.3). Catalysed by dihydrofolate reductase: dfrA.
- L-Methionine <=> Methanethiol. O-Acetyl-L-homoserine + Methanethiol <=> L-Methionine + Acetate (R00651, EC 2.5.1.49). Catalysed by O-acetylhomoserine (thiol)-lyase: mdeA (I597_0220).
- Thiosulfate <=> Sulfite. Thiosulfate + Cyanide ion <=> Sulfite + Thiocyanate (R01931, EC 2.8.1.1). Catalysed by thiosulfate/3-mercaptopyruvate sulfurtransferase: sseA.
- Adenosine <=> Adenine. Adenosine + Orthophosphate <=> Adenine + alpha-D-Ribose 1-phosphate (R01561, EC 2.4.2.1). Catalysed by purine-nucleoside phosphorylase: punA.
- AMP <=> Adenine. AMP + Diphosphate <=> Adenine + 5-Phospho-alpha-D-ribose 1-diphosphate (R00190, EC 2.4.2.7). Catalysed by adenine phosphoribosyltransferase: apt (I597_1876).
- ATP <=> 3',5'-Cyclic AMP. ATP <=> 3',5'-Cyclic AMP + Diphosphate (R00089, EC 4.6.1.1). Catalysed by adenylate cyclase: cyaA.
- dATP <=> dADP. dATP + Pyruvate <=> dADP + Phosphoenolpyruvate (R01138, EC 2.7.1.40). Catalysed by pyruvate kinase: pyk.
- dADP <=> dAMP. ATP + dAMP <=> ADP + dADP (R01547, EC 2.7.4.3). Catalysed by adenylate kinase: adk.
- dAMP <=> Deoxyadenosine. dAMP + H2O <=> Deoxyadenosine + Orthophosphate (R02088, EC 3.1.3.5). Catalysed by 5'-nucleotidase: yfkN_2; 5'/3'-nucleotidase: surE.
- Deoxyadenosine <=> Adenine. Deoxyadenosine + Orthophosphate <=> Adenine + 2-Deoxy-D-ribose 1-phosphate (R02557, EC 2.4.2.1). Catalysed by purine-nucleoside phosphorylase: punA.
- dAMP <=> Deoxyadenosine. ATP + Deoxyadenosine <=> ADP + dAMP (R02089, EC 2.7.1.76). Catalysed by deoxyadenosine/deoxycytidine kinase: dck (I597_0232).
- L-Methionine <=> Methanethiol. L-Methionine + H2O <=> Methanethiol + Ammonia + 2-Oxobutanoate (R00654, EC 4.4.1.11). Catalysed by methionine-gamma-lyase: mccB_2 (I597_2560).
- L-Methionine <=> L-Methionine S-oxide. L-Methionine + Thioredoxin disulfide + H2O <=> L-Methionine S-oxide + Thioredoxin (R02025, EC 1.8.4.14). Catalysed by L-methionine (R)-S-oxide reductase: msrC (I597_0043).
- Cob(I)yrinate a,c diamide <=> Adenosyl cobyrinate a,c diamide. Cob(I)yrinate a,c diamide + ATP <=> Adenosyl cobyrinate a,c diamide + Triphosphate (R05220, EC 2.5.1.17). Catalysed by cob(I)alamin adenosyltransferase: yvqK.
- 1-(5'-Phosphoribosyl)-5-amino-4-imidazolecarboxamide <=> 5-Amino-4-imidazolecarboxyamide. 1-(5'-Phosphoribosyl)-5-amino-4-imidazolecarboxamide + Diphosphate <=> 5-Amino-4-imidazolecarboxyamide + 5-Phospho-alpha-D-ribose 1-diphosphate (R04378, EC 2.4.2.7). Catalysed by adenine phosphoribosyltransferase: apt.
- Hypoxanthine <=> Deoxyinosine. Deoxyinosine + Orthophosphate <=> Hypoxanthine + 2-Deoxy-D-ribose 1-phosphate (R02748, EC 2.4.2.1). Catalysed by purine-nucleoside phosphorylase: punA.
- Dimethylallyl diphosphate <=> tRNA containing 6-isopentenyladenosine. Dimethylallyl diphosphate + tRNA adenine <=> Diphosphate + tRNA containing 6-isopentenyladenosine (R01122, EC 2.5.1.75). Catalysed by tRNA dimethylallyltransferase: miaA (I597_2738).
- 3-Methyl-2-oxobutanoic acid <=> [Dihydrolipoyllysine-residue (2-methylpropanoyl)transferase] S-(2-methylpropanoyl)dihydrolipoyllysine. 3-Methyl-2-oxobutanoic acid + Enzyme N6-(lipoyl)lysine <=> [Dihydrolipoyllysine-residue (2-methylpropanoyl)transferase] S-(2-methylpropanoyl)dihydrolipoyllysine + CO2 (R01701, EC 1.2.4.4). Catalysed by 2-oxoisovalerate dehydrogenase E1 component: bfmBAB_2, bfmBAB_3.
- 2-Oxobutanoate <=> 2-(alpha-Hydroxypropyl)thiamine diphosphate. 2-Oxobutanoate + Thiamin diphosphate <=> 2-(alpha-Hydroxypropyl)thiamine diphosphate + CO2 (R10996, EC 1.2.4.4). Catalysed by 2-oxoisovalerate dehydrogenase E1 component: bfmBAB_2, bfmBAB_3.
- 2-(alpha-Hydroxypropyl)thiamine diphosphate <=> Enzyme N6-(S-propyldihydrolipoyl)lysine. 2-(alpha-Hydroxypropyl)thiamine diphosphate + Enzyme N6-(lipoyl)lysine <=> Enzyme N6-(S-propyldihydrolipoyl)lysine + Thiamin diphosphate (R10997, EC 1.2.4.4). Catalysed by 2-oxoisovalerate dehydrogenase E1 component: bfmBAB_2, bfmBAB_3.
- (S)-3-Methyl-2-oxopentanoic acid <=> [Dihydrolipoyllysine-residue (2-methylpropanoyl)transferase] S-(2-methylbutanoyl)dihydrolipoyllysine. (S)-3-Methyl-2-oxopentanoic acid + Enzyme N6-(lipoyl)lysine <=> [Dihydrolipoyllysine-residue (2-methylpropanoyl)transferase] S-(2-methylbutanoyl)dihydrolipoyllysine + CO2 (R04225, EC 1.2.4.4). Catalysed by 2-oxoisovalerate dehydrogenase E1 component: bfmBAB_2, bfmBAB_3.
- D-Fructose <=> D-Fructose 6-phosphate. ATP + D-Fructose <=> ADP + D-Fructose 6-phosphate (R00760, EC 2.7.1.4). Catalysed by fructokinase: kdgK_2 (I597_0919), kdgK_3 (I597_1057).
- D-Fructose 1-phosphate <=> Glycerone phosphate. D-Fructose 1-phosphate <=> Glycerone phosphate + D-Glyceraldehyde (R02568, EC 4.1.2.13). Catalysed by fructose-bisphosphate aldolase, class II: fbaA.
- beta-D-Glucose <=> beta-D-Glucose 6-phosphate. Polyphosphate + beta-D-Glucose <=> Polyphosphate + beta-D-Glucose 6-phosphate (R02187, EC 2.7.1.63). Catalysed by polyphosphate glucokinase: ppgK.
- alpha-D-Glucose <=> Dextrin. Dextrin + H2O <=> D-Glucose + Dextrin (R01791, EC 3.2.1.10). Catalysed by oligo-1,6-glucosidase: malL (I597_2272).
- CTP <=> CMP. CTP + H2O <=> CMP + Diphosphate (R00515, EC 3.6.1.-). Catalysed by nucleoside triphosphate pyrophosphatase: maf (I597_1797).
- CMP <=> Cytidine. CMP + H2O <=> Cytidine + Orthophosphate (R00511, EC 3.1.3.5). Catalysed by 5'-nucleotidase: yfkN_2; 5'/3'-nucleotidase: surE.
- Cytidine <=> Uridine. Cytidine + H2O <=> Uridine + Ammonia (R01878, EC 3.5.4.5). Catalysed by cytidine deaminase: cdd (I597_1193).
- CMP <=> Cytidine. ATP + Cytidine <=> ADP + CMP (R00513, EC 2.7.1.48). Catalysed by uridine kinase: udk (I597_0335).
- CMP <=> Cytidine. UTP + Cytidine <=> UDP + CMP (R00516). Catalysed by uridine kinase: udk.
- CMP <=> Cytidine. GTP + Cytidine <=> GDP + CMP (R00517, EC 2.7.1.48). Catalysed by uridine kinase: udk.
- CMP <=> Cytidine. dATP + Cytidine <=> dADP + CMP (R01548). Catalysed by uridine kinase: udk.
- CMP <=> Cytidine. dGTP + Cytidine <=> dGDP + CMP (R02091). Catalysed by uridine kinase: udk.
- CMP <=> Cytidine. dCTP + Cytidine <=> dCDP + CMP (R02371). Catalysed by uridine kinase: udk.
- CMP <=> Cytidine. dUTP + Cytidine <=> dUDP + CMP (R02372). Catalysed by uridine kinase: udk.
- CDP <=> CMP. ATP + CMP <=> ADP + CDP (R00512, EC 2.7.4.25). Catalysed by CMP/dCMP kinase: cmk (I597_2610).
- dUMP <=> dCMP. dCMP + H2O <=> dUMP + Ammonia (R01663, EC 3.5.4.12). Catalysed by dCMP deaminase: I597_0436.
- L-Serine <=> Dehydroalanine. L-Serine <=> Dehydroalanine + H2O (R00590, EC 4.3.1.17). Catalysed by L-serine dehydratase: tdcG.
- L-Serine <=> L-Cysteine. L-Serine + Hydrogen sulfide <=> L-Cysteine + H2O (R00891, EC 4.2.1.22). Catalysed by cystathionine beta-synthase: cbs_1, cbs_2.
- L-Serine <=> 5,10-Methylenetetrahydromethanopterin. L-Serine + 5,6,7,8-Tetrahydromethanopterin <=> 5,10-Methylenetetrahydromethanopterin + Glycine + H2O (R09099, EC 2.1.2.1). Catalysed by glycine hydroxymethyltransferase: glyA.
- Chitobiose <=> N-Acetyl-D-glucosamine. Chitobiose + H2O <=> 2 N-Acetyl-D-glucosamine (R00022, EC 3.2.1.52). Catalysed by beta-N-acetylhexosaminidase: ybbD (I597_2439); hexosaminidase: I597_2424.
- Uroporphyrinogen I <=> Coproporphyrinogen I. Uroporphyrinogen I <=> Coproporphyrinogen I + 4 CO2 (R04972, EC 4.1.1.37). Catalysed by uroporphyrinogen decarboxylase: hemE.
- Protoporphyrin <=> Magnesium protoporphyrin. ATP + Protoporphyrin + Magnesium cation + H2O <=> ADP + Orthophosphate + Magnesium protoporphyrin + 2 H+ (R03877, EC 6.6.1.1). Catalysed by magnesium chelatase subunit I: I597_2021.
- Heme <=> Heme O. Heme + H2O + trans,trans-Farnesyl diphosphate <=> Heme O + Diphosphate (R07411, EC 2.5.1.141). Catalysed by heme o synthase: ctaB1 (I597_1069).
- Heme O <=> Heme A. Heme O + H2O + 2 Acceptor <=> Heme A + 2 Reduced acceptor (R07412, EC 1.17.99.9). Catalysed by heme a synthase: ctaA (I597_1663).
- Hydroxyproline <=> L-1-Pyrroline-3-hydroxy-5-carboxylate. Hydroxyproline + NAD+ <=> L-1-Pyrroline-3-hydroxy-5-carboxylate + NADH + H+ (R03291, EC 1.5.1.2). Catalysed by pyrroline-5-carboxylate reductase: proC.
- Hydroxyproline <=> L-1-Pyrroline-3-hydroxy-5-carboxylate. Hydroxyproline + NADP+ <=> L-1-Pyrroline-3-hydroxy-5-carboxylate + NADPH + H+ (R03293, EC 1.5.1.2). Catalysed by pyrroline-5-carboxylate reductase: proC.
- alpha-D-Ribose 1-phosphate <=> D-Ribose 5-phosphate (R01057, EC 5.4.2.2). Catalysed by phosphoglucomutase: pgcA.
- UMP <=> UTP. UTP + H2O <=> UMP + Diphosphate (R00662, EC 3.6.1.-). Catalysed by nucleoside triphosphate pyrophosphatase: maf.
- UMP <=> Uridine. UMP + H2O <=> Uridine + Orthophosphate (R00963, EC 3.1.3.5). Catalysed by 5'-nucleotidase: yfkN_2; 5'/3'-nucleotidase: surE.
- UMP <=> Uracil. UMP + Diphosphate <=> Uracil + 5-Phospho-alpha-D-ribose 1-diphosphate (R00966, EC 2.4.2.9). Catalysed by pyrimidine operon attenuation protein / uracil phosphoribosyltransferase: pyrR_1 (I597_1416), pyrR_2 (I597_2269).
- UMP <=> Uridine. UTP + Uridine <=> UDP + UMP (R00967). Catalysed by uridine kinase: udk.
- UMP <=> Uridine. GTP + Uridine <=> GDP + UMP (R00968, EC 2.7.1.48). Catalysed by uridine kinase: udk.
- UMP <=> Uridine. ITP + Uridine <=> IDP + UMP (R00970). Catalysed by uridine kinase: udk.
- UMP <=> Uridine. dGTP + Uridine <=> dGDP + UMP (R01880). Catalysed by uridine kinase: udk.
- UMP <=> Uridine. dTTP + Uridine <=> dTDP + UMP (R02097). Catalysed by uridine kinase: udk.
- UMP <=> Uridine. dCTP + Uridine <=> dCDP + UMP (R02327). Catalysed by uridine kinase: udk.
- UMP <=> Uridine. dUTP + Uridine <=> dUDP + UMP (R02332). Catalysed by uridine kinase: udk.
- Thiamin diphosphate <=> Thiamin monophosphate. Thiamin diphosphate + H2O <=> Thiamin monophosphate + Orthophosphate (R00615, EC 3.6.1.-). Catalysed by ribosome biogenesis GTPase / thiamine phosphate phosphatase: rsgA.
- Thiamin diphosphate <=> Thiamin triphosphate. Thiamin diphosphate + ADP <=> Thiamin triphosphate + AMP (R11319, EC 2.7.4.3). Catalysed by adenylate kinase: adk.
- 2-Polyprenyl-6-methoxy-1,4-benzoquinone <=> 2-Polyprenyl-3-methyl-6-methoxy-1,4-benzoquinone. 2-Polyprenyl-6-methoxy-1,4-benzoquinone + S-Adenosyl-L-methionine <=> 2-Polyprenyl-3-methyl-6-methoxy-1,4-benzoquinone + S-Adenosyl-L-homocysteine (R08774). Catalysed by demethylmenaquinone methyltransferase / 2-methoxy-6-polyprenyl-1,4-benzoquinol methylase: ubiE.
- meso-2,6-Diaminoheptanedioate <=> UDP-N-acetylmuramoyl-L-alanyl-gamma-D-glutamyl-meso-2,6-diaminopimelate. ATP + UDP-N-acetylmuramoyl-L-alanyl-D-glutamate + meso-2,6-Diaminoheptanedioate <=> ADP + Orthophosphate + UDP-N-acetylmuramoyl-L-alanyl-gamma-D-glutamyl-meso-2,6-diaminopimelate (R02788, EC 6.3.2.13). Catalysed by UDP-N-acetylmuramoyl-L-alanyl-D-glutamate--2,6-diaminopimelate ligase: murE (I597_1321).
- UDP-N-acetylmuramoyl-L-alanyl-gamma-D-glutamyl-meso-2,6-diaminopimelate <=> UDP-N-acetylmuramoyl-L-alanyl-D-glutamyl-6-carboxy-L-lysyl-D-alanyl-D-alanine. ATP + UDP-N-acetylmuramoyl-L-alanyl-gamma-D-glutamyl-meso-2,6-diaminopimelate + D-Alanyl-D-alanine <=> ADP + Orthophosphate + UDP-N-acetylmuramoyl-L-alanyl-D-glutamyl-6-carboxy-L-lysyl-D-alanyl-D-alanine (R04617, EC 6.3.2.10). Catalysed by UDP-N-acetylmuramoyl-tripeptide--D-alanyl-D-alanine ligase: murF (I597_1189).
- UDP-N-acetylmuramoyl-L-alanyl-D-glutamyl-6-carboxy-L-lysyl-D-alanyl-D-alanine <=> Undecaprenyl-diphospho-N-acetylmuramoyl-L-alanyl-D-glutamyl-meso-2,6-diaminopimeloyl-D-alanyl-D-alanine. UDP-N-acetylmuramoyl-L-alanyl-D-glutamyl-6-carboxy-L-lysyl-D-alanyl-D-alanine + di-trans,poly-cis-Undecaprenyl phosphate <=> UMP + Undecaprenyl-diphospho-N-acetylmuramoyl-L-alanyl-D-glutamyl-meso-2,6-diaminopimeloyl-D-alanyl-D-alanine (R05630, EC 2.7.8.13). Catalysed by phospho-N-acetylmuramoyl-pentapeptide-transferase: mraY (I597_1322).
- Undecaprenyl-diphospho-N-acetylmuramoyl-L-alanyl-D-glutamyl-meso-2,6-diaminopimeloyl-D-alanyl-D-alanine <=> Undecaprenyl-diphospho-N-acetylmuramoyl-(N-acetylglucosamine)-L-alanyl-D-glutamyl-meso-2,6-diaminopimeloyl-D-alanyl-D-alanine. Undecaprenyl-diphospho-N-acetylmuramoyl-L-alanyl-D-glutamyl-meso-2,6-diaminopimeloyl-D-alanyl-D-alanine + UDP-N-acetyl-alpha-D-glucosamine <=> Undecaprenyl-diphospho-N-acetylmuramoyl-(N-acetylglucosamine)-L-alanyl-D-glutamyl-meso-2,6-diaminopimeloyl-D-alanyl-D-alanine + UDP (R05032, EC 2.4.1.227). Catalysed by UDP-N-acetylglucosamine--N-acetylmuramyl-(pentapeptide) pyrophosphoryl-undecaprenol N-acetylglucosamine transferase: murG (I597_1325).
- Sucrose <=> D-Glucose + D-Fructose. Sucrose + H2O <=> D-Fructose + D-Glucose (R00801, EC 3.2.1.10, 3.2.1.20). Catalysed by oligo-1,6-glucosidase: malL; alpha-glucosidase: yicI (I597_2624).
- Sucrose <=> D-Glucose 1-phosphate. Sucrose + Orthophosphate <=> D-Fructose + D-Glucose 1-phosphate (R00803, EC 2.4.1.7). Catalysed by sucrose phosphorylase: I597_2240.
- alpha,alpha-Trehalose <=> D-Glucose. alpha,alpha-Trehalose + H2O <=> 2 D-Glucose (R00010, EC 3.2.1.28). Catalysed by alpha,alpha-trehalase: treF (I597_1056).
- Cellulose <=> Cellodextrin. Cellulose + H2O <=> Cellulose + Cellodextrin (R11307, EC 3.2.1.4). Catalysed by endoglucanase: engD (I597_0070).
- Cellodextrin <=> Cellobiose (R11308, EC 3.2.1.4). Catalysed by endoglucanase: engD.
- D-Glucuronolactone <=> D-Glucarate. D-Glucuronolactone + NAD+ + 2 H2O <=> D-Glucarate + NADH + H+ (R02957, EC 1.2.1.3). Catalysed by aldehyde dehydrogenase (NAD+): alkH.
- O-Succinyl-L-homoserine <=> L-Homocysteine. O-Succinyl-L-homoserine + Hydrogen sulfide <=> L-Homocysteine + Succinate (R01288, EC 2.5.1.-). Catalysed by O-succinylhomoserine sulfhydrylase: metZ (I597_0217).
- Indole-3-acetaldehyde <=> Indole-3-acetate. Indole-3-acetaldehyde + NAD+ + H2O <=> Indole-3-acetate + NADH + H+ (R02678, EC 1.2.1.3). Catalysed by aldehyde dehydrogenase (NAD+): alkH.
- (Indol-3-yl)acetamide <=> Indole-3-acetate. (Indol-3-yl)acetamide + H2O <=> Indole-3-acetate + Ammonia (R03096, EC 3.5.1.4). Catalysed by amidase: gatA.
- 3-Indoleacetonitrile <=> Indole-3-acetate. 3-Indoleacetonitrile + 2 H2O <=> Indole-3-acetate + Ammonia (R03093, EC 3.5.5.1). Catalysed by nitrilase: I597_1018.
- Phenylacetyl-CoA <=> Phenylacetic acid. Phenylacetyl-CoA + H2O <=> Phenylacetic acid + CoA (R09840, EC 3.1.2.-). Catalysed by acyl-CoA thioesterase: paaI (I597_1111).
- L-Formylkynurenine <=> Formylanthranilate. L-Formylkynurenine + H2O <=> Formylanthranilate + L-Alanine (R03936, EC 3.7.1.3). Catalysed by kynureninase: kynU.
- Anthranilate <=> L-Kynurenine. L-Kynurenine + H2O <=> Anthranilate + L-Alanine (R00987, EC 3.7.1.3). Catalysed by kynureninase: kynU.
- 3-Hydroxyanthranilate <=> Cinnavalininate. 2 3-Hydroxyanthranilate + 4 Oxygen <=> Cinnavalininate + 2 Superoxide + 2 Hydrogen peroxide + 2 H+ (R02670, EC 1.11.1.21). Catalysed by catalase-peroxidase: katG.

This pathway is Metabolic pathways - Dokdonia donghaensis.
KEGG pathway ddo01100
